Peptidoglycan biosynthesis - Streptococcus sp. KHUD_012
KEGG pathway stkd00550
Organism: Streptococcus sp. KHUD_012
Genes are placed on KEGG's reference pathway by orthology. The organism may not use every step.
Only part of this genome's gene assignments is listed here.
Class: Metabolism > Glycan biosynthesis and metabolism

Peptidoglycan is a macromolecule made of long aminosugar strands cross-linked by short peptides. It forms the cell wall in bacteria surrounding the cytoplasmic membrane. The glycan strands are typically comprised of repeating N-acetylglucosamine (GlcNAc) and N-acetylmuramic acid (MurNAc) disaccharides. Each MurNAc is linked to a peptide of three to five amino acid residues. Disaccharide subunits are first assembled on the cytoplasmic side of the bacterial membrane on a polyisoprenoid anchor (lipid I and II). Polymerization of disaccharide subunits by transglycosylases and cross-linking of glycan strands by transpeptidases occur on the other side of the membrane. Bacterial cell wall biosynthesis inhibitors form a major class of antibiotics.

Reactions
Undecaprenyl-diphospho-N-acetylmuramoyl-(N-acetylglucosamine)-L-alanyl-gamma-D-glutamyl-L-lysyl-D-alanyl-D-alanine => Undecaprenyl-diphospho-N-acetylmuramoyl-(N-acetylglucosamine)-L-alanyl-D-isoglutaminyl-L-lysyl-D-alanyl-D-alanine. ATP + Undecaprenyl-diphospho-N-acetylmuramoyl-(N-acetylglucosamine)-L-alanyl-gamma-D-glutamyl-L-lysyl-D-alanyl-D-alanine + Ammonia <=> ADP + Orthophosphate + Undecaprenyl-diphospho-N-acetylmuramoyl-(N-acetylglucosamine)-L-alanyl-D-isoglutaminyl-L-lysyl-D-alanyl-D-alanine (R05030, EC 6.3.5.13). Catalysed by lipid II isoglutaminyl synthase (glutamine-hydrolysing): gatD (ABVF55_07495).
